Path2Models BMID000000141370: Inositol phosphate metabolism
Organism: Roseiflexus castenholzii (strain DSM 13941 / HLO8)
6 reactions and 9 genes.
The model assigns no subsystems; reactions are grouped by the KEGG pathway of their KEGG reaction, so a group may be only a fragment of its pathway. Arrows are two-way because the pipeline did not curate directions.

- glycerone phosphate ⇌ D-glyceraldehyde 3-phosphate in the intracellular. D-glyceraldehyde-3-phosphate aldose-ketose-isomerase (EC 5.3.1.1), encoded by Rcas_0991 or MetaCyc_GH89_1001_MONOMER. KEGG R01015.
- beta-D-glucose 6-phosphate(2-) ⇌ 1D-myo-inositol 3-phosphate(2-) in the intracellular. 1D-myo-inositol-3-phosphate lyase (isomerizing) (EC 5.5.1.4), encoded by Rcas_1160. KEGG R07324.
- H2O + 1D-myo-inositol 3-phosphate(2-) ⇌ myo-inositol + phosphate in the intracellular. 1D-myo-Inositol 3-phosphate phosphohydrolase (EC 3.1.3.25), encoded by Rcas_0054 or Rcas_3994 or MetaCyc_GH89_55_MONOMER or MetaCyc_GH89_4048_MONOMER or MetaCyc_GH89_955_MONOMER. KEGG R01187.
- H2O + 1D-myo-inositol 4-phosphate(2-) ⇌ myo-inositol + phosphate in the intracellular. 1D-myo-Inositol 4-phosphate phosphohydrolase (EC 3.1.3.25), encoded by Rcas_0054 or Rcas_3994 or MetaCyc_GH89_955_MONOMER. KEGG R01186.
- H2O + 1D-myo-inositol 1-phosphate(2-) ⇌ myo-inositol + phosphate in the intracellular. 1D-myo-Inositol 1-phosphate phosphohydrolase (EC 3.1.3.25), encoded by Rcas_0054 or Rcas_3994 or MetaCyc_GH89_55_MONOMER or MetaCyc_GH89_4048_MONOMER. KEGG R01185.
- 5-dehydro-2-deoxy-D-gluconate ⇌ 5-deoxy-D-glucuronate in the intracellular. 5-Deoxy-glucuranate isomerase (EC 5.3.1.-, 5.3.1.n1), encoded by Rcas_1254. KEGG R08503.